One subsystem of 1206730.4 (emmamglass/ProbioticsAndWomensHealth), a genome-scale metabolic model of Nocardia higoensis NBRC 100133: 15 reactions and 37 genes.
The model file names no subsystems; reactions are grouped by the subsystem or pathway that their identifiers have in BiGG, VMH, KEGG or MetaCyc, so a group may be only a fragment of its pathway.
Gene identifiers with a prefix, such as tvr:TVD_07390, appear to be sequence matches in KEGG and can belong to other species.

1. Methylamine:L-glutamate N-methyltransferase, EC 2.1.1.21
   Methanamine + L-Glutamate <=> N-Methyl-L-glutamate + NH3  (cytosol)
   Genes: tvr:TVD_07390 or nfr:ERS450000_02001 or nfa:NFA_21030 or nfr:ERS450000_02002

2. Coenzyme B:coenzyme M:methanophenazine oxidoreductase, EC 1.8.98.1
   CoM-S-S-CoB + Dihydromethanophenazine <=> HTP + Methanophenazine + CoM  (cytosol)
   Genes: cnr:EB819_10230

3. RXN-2962, EC 1.-.-.-, 1.1.1.284
   S-(Hydroxymethyl)glutathione + NAD <=> S-Formylglutathione + NADH + H+  (cytosol)
   Genes: msm:MSMEG_6616 or nfa:NFA_16040 or gob:Gobs_1778 or ddh:Desde_3570

4. GTP:2-phospho-L-lactate guanylyltransferase, EC 2.7.7.68
   (2S)-2-(phosphonatooxy)propanoate + GTP <=> PPi + lactyl-(2)-diphospho-(5')-guanosine  (cytosol)
   Genes: nfa:NFA_42070

5. (2S)-Lactyl-2-Diphospho-5'-Guanosine:7,8-Didemethyl-8-Hydroxy-5-Deazariboflavin Lactylphosphotransferase, EC 2.7.8.28
   7,8-didemethyl-8-hydroxy-5-deazariboflavin + lactyl-(2)-diphospho-(5')-guanosine => 10-[(2S,3S,4R)-5-{[(1S)-1-carboxylatoethyl phosphonato]oxy}-2,3,4-trihydroxypentyl]-8-hydroxy- 2,4-dioxo-2H,3H,4H,10H-pyrimido[4,5-b]quinolin-3-ide + H+ + GMP  (cytosol)
   Genes: nfr:ERS450000_05307

6. L-glutamate:coenzyme F420-0 ligase (GDP-forming), EC 6.3.2.31
   10-[(2S,3S,4R)-5-{[(1S)-1-carboxylatoethyl phosphonato]oxy}-2,3,4-trihydroxypentyl]-8-hydroxy- 2,4-dioxo-2H,3H,4H,10H-pyrimido[4,5-b]quinolin-3-ide + L-Glutamate + GTP => Coenzyme F420-1 + Phosphate + GDP + H+  (cytosol)
   Genes: nfr:ERS450000_05308

7. L-glutamate:coenzyme F420-1 ligase (GDP-forming), EC 6.3.2.34
   Coenzyme F420-1 + L-Glutamate + GTP => Phosphate + GDP + H+ + Coenzyme F420  (cytosol)
   Genes: nfr:ERS450000_05308

8. 5,10-Methylenetetrahydromethanopterin:coenzyme-F420 oxidoreductase, EC 1.5.98.2, 1.5.99.11
   Reduced coenzyme F420 + 5,10-Methylenetetrahydromethanopterin <=> Coenzyme F420 + 5-Methyl-H4MPT + H+  (cytosol)
   Genes: abai:IMCC26256_111288 or sti:Sthe_2316 or tcu:Tcur_2584 or bsol:FSW04_00070 or gru:GCWB2_11310 or salr:FQU85_03600 or mxe:MYXE_08020 or nno:NONO_c58860 or fpl:Ferp_0743 or agy:ATC03_03845 or csu:CSUB_C1712 or mpa:MAP_0675 or metm:MSMTP_0746 or mig:Metig_1293 or ast:Asulf_02156 or csu:CSUB_C0386

9. Hydrogen:Coenzyme F420 Oxidoreductase, EC 1.12.98.1
   H+ + Coenzyme F420 + H2 <=> Reduced coenzyme F420  (cytosol)
   Genes: mla:Mlab_0014 or mka:MK1624

10. Fructose-Bisphosphate Aldolase, Putative, EC 4.1.2.13
   Glycerone-phosphate + Glyceraldehyde3-phosphate <=> D-fructose-1,6-bisphosphate  (cytosol)
   Genes: nfa:NFA_53820

11. Fructose-1,6-Bisphosphatase, Putative / D-Fructose-1,6-Bisphosphate 1-Phosphohydrolase, Putative / Fbpase, Putative, EC 3.1.3.11
   D-fructose-1,6-bisphosphate + H2O <=> Phosphate + D-fructose-6-phosphate  (cytosol)
   Genes: nfa:NFA_48000

12. Phosphofructokinase, EC 2.7.1.11
   ATP + D-fructose-6-phosphate <=> ADP + H+ + D-fructose-1,6-bisphosphate  (cytosol)
   Genes: nfa:NFA_42410 or nbr:O3I_018015

13. rxn07849, EC 1.2.99.5
   Formylmethanofuran + H2O <=> Methanofuran + Formate  (cytosol)
   Genes: mhi:Mhar_0798

14. Formate dehydrogenase (NADP+), EC 1.17.1.10, 1.2.1.43
   NADP + Formate => NADPH + CO2  (cytosol)
   Genes: gpi:GPICK_13835

15. 4-hydroxyphenylpyruvate:5-amino-6-(D-ribitylamino)uracil 4-hydroxybenzyltransferase, EC 2.5.1.77
   H2O + 2 S-Adenosyl-L-methionine + p-hydroxyphenylpyruvate + 4--1-D-Ribitylamino-5-aminouracil => NH3 + 2 L-Methionine + 3 H+ + Oxalate + 2 5'-Deoxyadenosine + 7,8-didemethyl-8-hydroxy-5-deazariboflavin  (cytosol)
   Genes: nfr:ERS450000_05176

Genes: abai:IMCC26256_111288, sti:Sthe_2316, tcu:Tcur_2584, bsol:FSW04_00070, gru:GCWB2_11310, salr:FQU85_03600, mxe:MYXE_08020, nno:NONO_c58860, fpl:Ferp_0743, agy:ATC03_03845, csu:CSUB_C1712, mpa:MAP_0675, metm:MSMTP_0746, mig:Metig_1293, ast:Asulf_02156, csu:CSUB_C0386, nfr:ERS450000_05308, tvr:TVD_07390, nfr:ERS450000_02001, nfa:NFA_21030, nfr:ERS450000_02002, cnr:EB819_10230, nfr:ERS450000_05307, msm:MSMEG_6616, nfa:NFA_16040, gob:Gobs_1778, ddh:Desde_3570, nfa:NFA_42070, nfa:NFA_48000, mla:Mlab_0014, mka:MK1624, gpi:GPICK_13835, nfa:NFA_42410, nbr:O3I_018015, nfa:NFA_53820, mhi:Mhar_0798, nfr:ERS450000_05176

Subsystem: Methane metabolism